AGORA 1.03 Marvinbryantia formatexigens I-52, DSM 14469: Nucleotide salvage pathway
Organism: Marvinbryantia formatexigens I-52, DSM 14469
3 reactions and 2 genes.

1. Adenine Phosphoribosyltransferase, EC 2.4.2.7, 2.4.2.8
   Adenine + 5-Phospho-alpha-D-ribose 1-diphosphate -> AMP + Diphosphate  (cytosol)
   Genes: 478749.5.peg.991

2. Guanine Phosphoribosyltransferase, EC 2.4.2.22, 2.4.2.7, 2.4.2.8
   Guanine + 5-Phospho-alpha-D-ribose 1-diphosphate -> GMP + Diphosphate  (cytosol)
   Genes: 478749.5.peg.2097

3. Hypoxanthine Phosphoribosyltransferase (Hypoxanthine), EC 2.4.2.8
   Hypoxanthine + 5-Phospho-alpha-D-ribose 1-diphosphate -> IMP + Diphosphate  (cytosol)
   Genes: 478749.5.peg.2097